Lipopolysaccharide Biosynthesis / Recycling in Nitrobacter hamburgensis X14
Subsystem of KBase model GCF_000013885.1, a genome-scale metabolic model of Nitrobacter hamburgensis X14. It holds 10 reactions.
The model file names no subsystems; reactions are grouped by the subsystem or pathway that their identifiers have in BiGG, VMH, KEGG or MetaCyc, so a group may be only a fragment of its pathway.

1. LPS heptose kinase I (LPS core synthesis)
   ATP + heptosyl-heptosyl-kdo2-lipidA => ADP + 4 H+ + phospho-heptosyl-heptosyl-kdo2-lipidA  (cytosol)

2. heptosyltransferase III (LPS core synthesis)
   ADP-L-glycero-D-manno-heptose + phospho-heptosyl-heptosyl-kdo2-lipidA => ADP + heptosyl-phospho-heptosyl-heptosyl-kdo2-lipidA  (cytosol)

3. LPS heptose kinase II (LPS core synthesis)
   ATP + heptosyl-phospho-heptosyl-heptosyl-kdo2-lipidA => ADP + H+ + phospho-heptosyl-phospho-heptosyl-heptosyl-kdo2-lipidA  (cytosol)

4. 3-deoxy-D-manno-octulosonic acid transferase III (LPS core biosynthesis)
   CMP-KDO + phospho-heptosyl-phospho-heptosyl-heptosyl-kdo2-lipidA => CMP + H+ + kdo-phospho-heptosyl-phospho-heptosyl-heptosyl-kdo2-lipidA  (cytosol)

5. rhamnosyltransferase I (LPS core biosynthesis)
   4 H+ + dTDP-rhamnose + kdo-phospho-heptosyl-phospho-heptosyl-heptosyl-kdo2-lipidA => dTDP + inner core oligosaccharide lipid A  (cytosol)

6. glucosyltransferase I (LPS core synthesis)
   UDP-glucose + inner core oligosaccharide lipid A => UDP + 4 H+ + glucosyl-inner core oligosaccharide lipid A  (cytosol)

7. galactosyltransferase I (LPS core synthesis)
   UDP-glucose + glucosyl-inner core oligosaccharide lipid A => UDP + galactosyl-glucosyl-inner core oligosaccharide lipid A  (cytosol)

8. glucosyltransferase II (LPS core synthesis)
   UDP-glucose + galactosyl-glucosyl-inner core oligosaccharide lipid A => UDP + glucosyl-galactosyl-glucosyl-inner core oligosaccharide lipid A  (cytosol)

9. glucosyltransferase III (LPS core synthesis)
   UDP-glucose + glucosyl-galactosyl-glucosyl-inner core oligosaccharide lipid A => UDP + glucosyl-glucosyl-galactosyl-glucosyl-inner core oligosaccharide lipid A  (cytosol)

10. heptosyltransferase IV (LPS core synthesis)
   ADP-L-glycero-D-manno-heptose + glucosyl-glucosyl-galactosyl-glucosyl-inner core oligosaccharide lipid A => ADP + core oligosaccharide lipid A  (cytosol)